NAD Metabolism in Bacillus licheniformis DSM 13 ATCC 14580 ATCC 14580 DSM 13
Subsystem of EMBL GEMs Bacillus licheniformis DSM 13 ATCC 14580 ATCC 14580 DSM 13, a genome-scale metabolic model of Bacillus licheniformis DSM 13 ATCC 14580 ATCC 14580 DSM 13. It holds 4 reactions and 3 genes.
The model file names no subsystems; reactions are grouped by the subsystem or pathway that their identifiers have in BiGG, VMH, KEGG or MetaCyc, so a group may be only a fragment of its pathway.

reaction | equation | compartment | EC | gene rule | PMID
NMNHYD: Nicotinamide ribonucleotide phosphohydrolase | H2O + NMN → Phosphate + N Ribosylnicotinamide C11H15N2O5 | cytosol | 3.1.3.5 | SR852_RS07825 [WP_009329540_1] | -
PNP: Purine nucleoside phosphorylase | Phosphate + N Ribosylnicotinamide C11H15N2O5 ⇌ H+ + Nicotinamide + Alpha-D-Ribose 1-phosphate | cytosol | 2.4.2.1 | deoD [WP_003182742_1] or SR852_RS12395 [WP_035316189_1] | -
NP1: Nucleotide phosphatase | H+ + Nicotinate + Alpha-D-Ribose 1-phosphate → Phosphate + Nicotinate D-ribonucleoside | cytosol | 2.4.2.1 | - | -
NICRNS: Nicotinate D-ribonucleotide synthase (ATP) | ATP + Nicotinate D-ribonucleoside → ADP + H+ + Nicotinate D-ribonucleotide | cytosol | 2.7.1.173 | SR852_RS07825 [WP_009329540_1] | -

Genes: SR852_RS07825, deoD, SR852_RS12395